L-arginine degradation VI (arginase 2 pathway) in an organism or community that the file does not name
Subsystem of L_lactis_3A (DriesClose/Validation-PaRMMoSaHN), a genome-scale metabolic model of an organism or community that the file does not name. It holds 6 reactions and 2 genes.

1. trans-4-Hydroxy-L-proline:NAD+ 5-oxidoreductase (rxn02356_c0), EC 1.5.1.2
   NAD + trans-4-Hydroxy-L-proline -> 2 H+ + NADH + 3-Hydroxy-L-1-pyrroline-5-carboxylate  (cytosol)
   Genes: EABAIN_08070 or EABAIN_10540
   KEGG R03291; MetaNetX MNXR100698

2. trans-4-Hydroxy-L-proline:NADP+ 5-oxidoreductase (rxn02358_c0), EC 1.5.1.2
   NADP + trans-4-Hydroxy-L-proline -> 2 H+ + NADPH + 3-Hydroxy-L-1-pyrroline-5-carboxylate  (cytosol)
   Genes: EABAIN_08070 or EABAIN_10540
   KEGG R03293; MetaNetX MNXR100699

3. L-glutamate 5-semialdehyde dehydratase (spontaneous) (rxn02374_c0)
   L-Glutamate5-semialdehyde -> H2O + H+ + 1-Pyrroline-5-carboxylate  (cytosol)
   KEGG R03314; MetaNetX MNXR99897

4. L-Proline:NAD+ 5-oxidoreductase (rxn00929_c0), EC 1.5.1.2
   2 H+ + NADH + 1-Pyrroline-5-carboxylate -> NAD + L-Proline  (cytosol)
   Genes: EABAIN_08070 or EABAIN_10540
   KEGG R01248; MetaNetX MNXR102303

5. proline oxidase (rxn13741_c0), EC 1.5.1.2
   L-Proline + Ubiquinone-8 -> H+ + 1-Pyrroline-5-carboxylate + Ubiquinol-8  (cytosol)
   Genes: EABAIN_08070 or EABAIN_10540

6. L-Proline:NADP+ 5-oxidoreductase (rxn00931_c0), EC 1.5.1.2
   2 H+ + NADPH + 1-Pyrroline-5-carboxylate -> NADP + L-Proline  (cytosol)
   Genes: EABAIN_08070 or EABAIN_10540
   KEGG R01251; MetaNetX MNXR102302

Genes: EABAIN_08070, EABAIN_10540